EMBL GEMs Gemmiger formicilis ATCC 27749: Starch and sucrose metabolism
Organism: Gemmiger formicilis ATCC 27749
4 reactions and 6 genes.
The model file names no subsystems; reactions are grouped by the subsystem or pathway that their identifiers have in BiGG, VMH, KEGG or MetaCyc, so a group may be only a fragment of its pathway.

1. Beta-glucosidase (BGLA), EC 3.2.1.74
   H2O + Cellobiose => 2 D-Glucose  (cytosol)
   Genes: WP_078783954.1 or WP_078784734.1

2. Beta-glucoside kinase (BGLK)
   ATP + H2O + Cellobiose => ADP + D-Glucose 6-phosphate + D-Glucose + H+  (cytosol)
   Genes: WP_078785541.1

3. Alpha glucosidase (MALT), EC 3.2.1.20
   H2O + Maltose => 2 D-Glucose  (cytosol)
   Genes: WP_078784652.1 or WP_078785259.1

4. Maltose phosphorylase (MPL), EC 2.4.1.8
   Maltose + Phosphate => D-Glucose + Beta D Glucose 1 phosphate  (cytosol)
   Genes: WP_078784596.1

Genes: WP_078783954.1, WP_078784734.1, WP_078785541.1, WP_078784652.1, WP_078785259.1, WP_078784596.1